One subsystem of AGORA2 Helicobacter pylori UM054, a genome-scale metabolic model of Helicobacter pylori UM054, version 2.01: 14 reactions and 10 genes.
Reactions are grouped by the subsystem they have in other AGORA2 strains.

- Glyceraldehyde 3-phosphate + H+ + Pyruvate -> CO2 + 1-deoxy-D-xylulose 5-phosphate in the cytoplasm. 1-deoxy-D-xylulose 5-phosphate synthase (EC 4.1.3.37), encoded by 1287062.3.418.peg.
- 1-deoxy-D-xylulose 5-phosphate + H+ + NADPH <-> 2-C-methyl-D-erythritol 4-phosphate + NADP+ in the cytoplasm. 1-deoxy-D-xylulose reductoisomerase, reversible (EC 1.1.1.267), encoded by H265_RS0105625 or WP_024114862.1.
- 2-C-methyl-D-erythritol 4-phosphate + CTP + H+ -> 4-(cytidine 5-diphospho)-2-C-methyl-D-erythritol + Diphosphate in the cytoplasm. 2-C-methyl-D-erythritol 4-phosphate cytidylyltransferase (EC 2.7.7.60), encoded by H265_RS0102495.
- 4-(cytidine 5-diphospho)-2-C-methyl-D-erythritol + ATP -> 2-phospho-4-(cytidine 5-diphospho)-2-C-methyl-D-erythritol + ADP + H+ in the cytoplasm. 4-(cytidine 5-diphospho)-2-C-methyl-D-erythritol kinase (EC 2.7.1.148), encoded by H265_RS0101505.
- 2-phospho-4-(cytidine 5-diphospho)-2-C-methyl-D-erythritol -> 2-C-methyl-D-erythritol 2,4-cyclodiphosphate + CMP in the cytoplasm. 2-C-methyl-D-erythritol 2,4-cyclodiphosphate synthase (EC 4.6.1.12), encoded by H265_RS0102495.
- 2-C-methyl-D-erythritol 2,4-cyclodiphosphate + NADH -> 1-hydroxy-2-methyl-2-(E)-butenyl 4-diphosphate + H2O + NAD+ in the cytoplasm. 2C-methyl-D-erythritol 2,4 cyclodiphosphate dehydratase (EC 1.17.7.1), encoded by H265_RS0108010.
- 1-hydroxy-2-methyl-2-(E)-butenyl 4-diphosphate + H+ + NADH -> Dimethylallyl diphosphate + H2O + NAD+ in the cytoplasm. 1-hydroxy-2-methyl-2-(E)-butenyl 4-diphosphate reductase (dmpp) (EC 1.17.1.2), encoded by WP_000403562.1 or H265_RS0103655.
- 1-hydroxy-2-methyl-2-(E)-butenyl 4-diphosphate + H+ + NADPH <-> Dimethylallyl diphosphate + H2O + NADP+ in the cytoplasm. 4-hydroxy-3-methylbut-2-enyl diphosphate reductase (NADP), reversible (EC 1.17.1.2), encoded by WP_000403562.1 or H265_RS0103655.
- Dimethylallyl diphosphate + Leachianone G <-> Diphosphate + Sophoraflavanone G in the cytoplasm. dimethylallyl-diphosphate:leachianone-G 2-dimethylallyltransferase, encoded by WP_024115150.1 or H265_RS0107805.
- 1-hydroxy-2-methyl-2-(E)-butenyl 4-diphosphate + H+ + NADH -> H2O + Isopentenyl diphosphate + NAD+ in the cytoplasm. 1-hydroxy-2-methyl-2-(E)-butenyl 4-diphosphate reductase (ipdp) (EC 1.17.1.2), encoded by H265_RS0103655 or WP_000403562.1.
- all-trans-Heptaprenyl diphosphate + Isopentenyl diphosphate -> all-trans-Octaprenyl diphosphate + Diphosphate in the cytoplasm. all-trans-Heptaprenyltransferase (EC 2.5.1.90), no gene assigned.
- all-trans-Hexaprenyl diphosphate + Isopentenyl diphosphate -> all-trans-Heptaprenyl diphosphate + Diphosphate in the cytoplasm. trans-hexaprenyltranstransferase (EC 2.5.1.30), no gene assigned.
- Farnesyl diphosphate + 3 Isopentenyl diphosphate -> all-trans-Hexaprenyl diphosphate + 3 Diphosphate in the cytoplasm. Hexaprenyl-pyrophosphate-synthase (EC 2.5.1.83), no gene assigned.
- 1-hydroxy-2-methyl-2-(E)-butenyl 4-diphosphate + H+ + NADPH -> H2O + Isopentenyl diphosphate + NADP+ in the cytoplasm. isopentenyl-diphosphateNAD(P)+ oxidoreductase (EC 1.17.1.2), encoded by WP_000403562.1 or H265_RS0103655.

Genes: H265_RS0101505, WP_000403562.1, H265_RS0103655, H265_RS0105625, WP_024114862.1, 1287062.3.418.peg, WP_024115150.1, H265_RS0107805, H265_RS0108010, H265_RS0102495

Subsystem: Terpenoid backbone biosynthesis